bin_006 (David-Lee86/min-com-choc): superpathway of (Kdo)2-lipid A biosynthesis
Organism: an organism or community that the file does not name
4 reactions and 6 genes.

1. palmitoleoyl ACP-dependent acyltransferase
   a palmitoleoyl-[acp] + α-Kdo-(2->4)-α-Kdo-(2->6)-lipid IVA (E. coli) => Kdo2-(palmitoleoyl)-lipid IVA + a soluble [acyl-carrier protein]  (cytosol)
   Genes: (bin_006_contig63_256175_256354_+) or (bin_006_contig63_255944_256099_+) or (bin_006_contig63_256344_256760_+)

2. MYRPALMTRAN-RXN
   a myristoyl-[acp] + Kdo2-(palmitoleoyl)-lipid IVA => (Kdo)2-lipid A, cold adapted + a soluble [acyl-carrier protein]  (cytosol)
   Genes: (bin_006_contig9_10316_11017_-) or (bin_006_contig9_10056_10307_-)

3. Endotoxin Synthesis (lauroyl transferase)
   a dodecanoyl-[acp] + α-Kdo-(2->4)-α-Kdo-(2->6)-lipid IVA (E. coli) => α-Kdo-(2->4)-α-Kdo-(2->6)-(lauroyl)-lipid IVA (E. coli) + a soluble [acyl-carrier protein]  (cytosol)
   Genes: (bin_006_contig63_256175_256354_+) or (bin_006_contig33_439458_440381_-) or (bin_006_contig63_255944_256099_+) or (bin_006_contig63_256344_256760_+)

4. MYRISTOYLACYLTRAN-RXN
   a myristoyl-[acp] + α-Kdo-(2->4)-α-Kdo-(2->6)-(lauroyl)-lipid IVA (E. coli) => α-D-Kdo-(2→4)-α-D-Kdo-(2→6)-lipid A (E. coli) + a soluble [acyl-carrier protein]  (cytosol)
   Genes: (bin_006_contig9_10316_11017_-) or (bin_006_contig9_10056_10307_-)